AGORA2 Coprococcus sp HPP0048: Glycerophospholipid metabolism (part 1 of 2)
Organism: Coprococcus sp HPP0048
151 reactions and 17 genes.

- 1,2-Dianteisoheptadecanoyl-sn-glycerol + UDPglucose <=> H+ + Monoglucosyl-1,2 dianteisoheptadecanoylglycerol + UDP in the cytosol. anteisoheptadecanoyl-UDP-glucosyltransferase (monoglucosyl), encoded by HMPREF1216_RS03480.
- Monoglucosyl-1,2 dianteisoheptadecanoylglycerol + UDPglucose <=> Diglucosyl-1,2 dianteisoheptadecanoylglycerol + H+ + UDP in the cytosol. anteisoheptadecanoyl-UDP-glucosyltransferase (diglucosyl), encoded by HMPREF1216_RS03480.
- 14-methyl-hexa-decanoyl-ACP + CoA <=> acyl carrier protein + fa12coa,Anteiso-C17:0 CoA Anteisoheptadecanoyl-CoA in the cytosol. 14-methyl-hexa-decanoyl-ACP[acyl-carrier-protein] transferase (EC 2.3.1.180), encoded by HMPREF1216_RS08055.
- 2-methylbutanoyl-CoA(4-) + acyl carrier protein <=> 2-methylbutanoyl-ACP,2-methylbutyryl-ACP + CoA in the cytosol. 2-methylbutanoyl-CoA[acyl-carrier-protein] transferase (EC 2.3.1.180), encoded by HMPREF1216_RS08055.
- 12-methyl-tetra-decanoyl-ACP + CoA <=> acyl carrier protein + fa4coa,Anteiso-C15:0 CoA Anteisopentadecanoyl-CoA in the cytosol. 12-methyl-tetra-decanoyl-ACP[acyl-carrier-protein] transferase (EC 2.3.1.180), encoded by HMPREF1216_RS08055.
- acyl carrier protein + isobutyryl-CoA(4-) <=> 2-methylpropionyl-ACP,isobutyryl-ACP + CoA in the cytosol. 2-methylpropionyl-CoA[acyl-carrier-protein] transferase (EC 2.3.1.180), encoded by HMPREF1216_RS08055.
- 14-methyl-pentadecanoyl-ACP + CoA <=> acyl carrier protein + fa6coa,Iso-C16:0 CoA Isohexadecanoyl-CoA in the cytosol. 14-methyl-pentadecanoyl-ACP[acyl-carrier-protein] transferase (EC 2.3.1.180), encoded by HMPREF1216_RS08055.
- 15-methyl-hexa-decanoyl-ACP + CoA <=> acyl carrier protein + fa11coa, Iso-C17:0 CoA Isoheptadecanoyl-CoA in the cytosol. 15-methyl-hexa-decanoyl-ACP[acyl-carrier-protein] transferase (EC 2.3.1.180), encoded by HMPREF1216_RS08055.
- 13-methyl-tetra-decanoyl-ACP + CoA <=> acyl carrier protein + fa3coa,Iso-C15:0 CoA Isopentadecanoyl-CoA in the cytosol. 13-methyl-tetra-decanoyl-ACP[acyl-carrier-protein] transferase (EC 2.3.1.180), encoded by HMPREF1216_RS08055.
- 12-methyl-tridecanoyl-ACP + CoA <=> acyl carrier protein + fa1coa,Iso-C14:0 CoA Isotetradecanoyl-CoA in the cytosol. 12-methyl-tridecanoyl-ACP[acyl-carrier-protein] transferase (EC 2.3.1.180), encoded by HMPREF1216_RS08055.
- acyl carrier protein + Isovaleryl-CoA <=> 3-methylbutanoyl-ACP,isovaleryl-ACP + CoA in the cytosol. 3-methylbutanoyl-CoA[acyl-carrier-protein] transferase (EC 2.3.1.180), encoded by HMPREF1216_RS08055.
- CoA + Palmitoyl-ACP (n-C16:0ACP) <=> acyl carrier protein + Palmitoyl-CoA (n-C16:0CoA) in the cytosol. hexadecanoyl-ACP[acyl-carrier-protein] transferase (EC 2.3.1.180), encoded by HMPREF1216_RS08055.
- CoA + Octadecanoyl-ACP (n-C18:0ACP) <=> acyl carrier protein + Stearoyl-CoA (n-C18:0CoA) in the cytosol. stearyl-ACP[acyl-carrier-protein] transferase (EC 2.3.1.180), encoded by HMPREF1216_RS08055.
- CoA + Myristoyl-ACP (n-C14:0ACP) <=> acyl carrier protein + Tetradecanoyl-CoA (n-C14:0CoA) in the cytosol. tetradecanoyl-ACP[acyl-carrier-protein] transferase (EC 2.3.1.180), encoded by HMPREF1216_RS08055.
- 1-tetradecanoyl-sn-glycerol 3-phosphate + Tetradecanoyl-CoA (n-C14:0CoA) => CoA + 1,2-ditetradecanoyl-sn-glycerol 3-phosphate in the cytosol. myristoyl-1-acylglycerol-3-phosphate O-acyltransferase (EC 2.3.1.51), encoded by HMPREF1216_RS10465 or HMPREF1216_RS11355.
- CTP + H+ + 1,2-ditetradecanoyl-sn-glycerol 3-phosphate => CDP-1,2-ditetradecanoylglycerol + Diphosphate in the cytosol. CDP-diacylglycerol synthetase (n-C14:0) (EC 2.7.7.41), encoded by HMPREF1216_RS03570.
- CDP-1,2-ditetradecanoylglycerol + Glycerol 3-phosphate => CMP + H+ + Phosphatidylglycerophosphate (ditetradecanoyl, n-C14:0) in the cytosol. Phosphatidylglycerol synthase (n-C14:0) (EC 2.7.8.5), encoded by HMPREF1216_RS06655 or HMPREF1216_RS05950.
- 1-octadecanoyl-sn-glycerol 3-phosphate + Stearoyl-CoA (n-C18:0CoA) => CoA + 1,2-dioctadecanoyl-sn-glycerol 3-phosphate in the cytosol. stearoyl-1-acylglycerol-3-phosphate O-acyltransferase (EC 2.3.1.51), encoded by HMPREF1216_RS10465 or HMPREF1216_RS11355.
- CTP + H+ + 1,2-dioctadecanoyl-sn-glycerol 3-phosphate => CDP-1,2-dioctadecanoylglycerol + Diphosphate in the cytosol. CDP-diacylglycerol synthetase (n-C18:0) (EC 2.7.7.41), encoded by HMPREF1216_RS03570.
- CDP-1,2-dioctadecanoylglycerol + Glycerol 3-phosphate => CMP + H+ + Phosphatidylglycerophosphate (dioctadecanoyl, n-C18:0) in the cytosol. Phosphatidylglycerol synthase (n-C18:0) (EC 2.7.8.5), encoded by HMPREF1216_RS06655 or HMPREF1216_RS05950.
- H2O + Phosphatidylglycerophosphate (dioctadecanoyl, n-C18:0) => Phosphatidylglycerol (dioctadecanoyl, n-C18:0) + phosphate in the cytosol. phosphatidylglycerol phosphate phosphatase (n-C18:0) (EC 3.1.3.27), no gene assigned.
- 2 Phosphatidylglycerol (dioctadecanoyl, n-C18:0) <=> cardiolipin (tetraoctadecanoyl, n-C18:0) + Glycerol in the cytosol. stearoyl-cardiolipin synthase (EC 2.7.8.-), encoded by HMPREF1216_RS02910 or HMPREF1216_RS11455.
- 2 Phosphatidylglycerol (ditetradecanoyl, n-C14:0) <=> cardiolipin (tetratetradecanoyl, n-C14:0) + Glycerol in the cytosol. myristoyl-cardiolipin synthase (EC 2.7.8.-), encoded by HMPREF1216_RS11455 or HMPREF1216_RS02910.
- 2 Phosphatidylglycerol (dihexadecanoyl, n-C16:0) <=> cardiolipin (tetrahexadecanoyl, n-C16:0) + Glycerol in the cytosol. palmitoyl-cardiolipin synthase (EC 2.7.8.-), encoded by HMPREF1216_RS11455 or HMPREF1216_RS02910.
- 2 Phosphatidylglycerol (12-methyl-tetradecanoyl, anteiso-C15) <=> cardiolipin (12-methyl-tetradecanoyl, anteiso-C15) + Glycerol in the cytosol. anteisopentadecanoyl-cardiolipin synthase (EC 2.7.8.-), encoded by HMPREF1216_RS11455 or HMPREF1216_RS02910.
- 2 Phosphatidylglycerol (14-methyl-hexadecanoyl, anteiso-C17) <=> cardiolipin (14-methyl-hexadecanoyl, anteiso-C17) + Glycerol in the cytosol. anteisoheptadecanoyl-cardiolipin synthase (EC 2.7.8.-), encoded by HMPREF1216_RS02910 or HMPREF1216_RS11455.
- 2 Phosphatidylglycerol (12-methyltridecanoyl, iso-C14) <=> cardiolipin (12-methyl-tridecanoyl, iso-C14) + Glycerol in the cytosol. isotetradecanoyl-cardiolipin synthase (EC 2.7.8.-), encoded by HMPREF1216_RS02910 or HMPREF1216_RS11455.
- 2 Phosphatidylglycerol (13-methyltetradecanoyl, iso-C15) <=> cardiolipin (13-methyl-tetradecanoyl, iso-C15) + Glycerol in the cytosol. isopentadecanoyl-cardiolipin synthase (EC 2.7.8.-), encoded by HMPREF1216_RS11455 or HMPREF1216_RS02910.
- 2 Phosphatidylglycerol (14-methylpentadecanoyl, iso-C16) <=> cardiolipin (14-methyl-pentadecanoyl, iso-C16) + Glycerol in the cytosol. isohexadecanoyl-cardiolipin synthase (EC 2.7.8.-), encoded by HMPREF1216_RS02910 or HMPREF1216_RS11455.
- 2 Phosphatidylglycerol (15-methyl-hexadecanoyl, iso-C17) <=> cardiolipin (15-methyl-hexadecanoyl, iso-C17) + Glycerol in the cytosol. isoheptadecanoyl-cardiolipin synthase (EC 2.7.8.-), encoded by HMPREF1216_RS02910 or HMPREF1216_RS11455.
- ATP + Glycerol => ADP + Glycerol 3-phosphate + H+ in the cytosol. Glycerol Kinase (EC 2.7.1.30), encoded by HMPREF1216_RS07710.
- Dodecanoyl-ACP (n-C12:0ACP) + Glycerol 3-phosphate => 1-acyl-sn-glycerol 3-phosphate(2-) + acyl carrier protein in the cytosol. glycerol-3-phosphate acyltransferase (C12:0) (EC 2.3.1.15), encoded by HMPREF1216_RS04615 and (HMPREF1216_RS02150 or HMPREF1216_RS03475).
- 1-acyl-sn-glycerol 3-phosphate(2-) + Dodecanoyl-ACP (n-C12:0ACP) => acyl carrier protein + 1,2-didodecanoyl-sn-glycerol 3-phosphate in the cytosol. 1-tetradecanoyl-sn-glycerol 3-phosphate O-acyltransferase (n-C12:0) (EC 2.3.1.51), encoded by HMPREF1216_RS11355 or HMPREF1216_RS10465.
- CTP + H+ + 1,2-didodecanoyl-sn-glycerol 3-phosphate => CDP-1,2-didodecanoylglycerol + Diphosphate in the cytosol. CDP-diacylglycerol synthetase (n-C12:0) (EC 2.7.7.41), encoded by HMPREF1216_RS03570.
- CDP-1,2-didodecanoylglycerol + Glycerol 3-phosphate => CMP + H+ + Phosphatidylglycerophosphate (didodecanoyl, n-C12:0) in the cytosol. Phosphatidylglycerol synthase (n-C12:0) (EC 2.7.8.5), encoded by HMPREF1216_RS06655 or HMPREF1216_RS05950.
- 1-acyl-sn-glycerol 3-phosphate(2-) + H2O => laurate + Glycerol 3-phosphate + H+ in the cytosol. Lysophospholipase L1 (2-acylglycerophosphotidate, n-C12:0) (EC 3.1.1.5), encoded by HMPREF1216_RS10235.
- Glycerol 3-phosphate + Myristoyl-ACP (n-C14:0ACP) => 1-tetradecanoyl-sn-glycerol 3-phosphate + acyl carrier protein in the cytosol. glycerol-3-phosphate acyltransferase (C14:0) (EC 2.3.1.15), encoded by HMPREF1216_RS04615 and (HMPREF1216_RS03475 or HMPREF1216_RS02150).
- 1-tetradecanoyl-sn-glycerol 3-phosphate + Myristoyl-ACP (n-C14:0ACP) => acyl carrier protein + 1,2-ditetradecanoyl-sn-glycerol 3-phosphate in the cytosol. 1-tetradecanoyl-sn-glycerol 3-phosphate O-acyltransferase (n-C14:0) (EC 2.3.1.51), encoded by HMPREF1216_RS10465 or HMPREF1216_RS11355.
- 1-tetradecanoyl-sn-glycerol 3-phosphate + H2O => Glycerol 3-phosphate + H+ + tetradecanoate (n-C14:0) in the cytosol. Lysophospholipase L1 (2-acylglycerophosphotidate, n-C14:0) (EC 3.1.1.5), encoded by HMPREF1216_RS10235.
- Glycerol 3-phosphate + cis-tetradec-7-enoyl-[acyl-carrier protein] (n-C14:1) => 1-tetradec-7-enoyl-sn-glycerol 3-phosphate + acyl carrier protein in the cytosol. glycerol-3-phosphate acyltransferase (C14:1) (EC 2.3.1.15), encoded by (HMPREF1216_RS02150 or HMPREF1216_RS03475) and HMPREF1216_RS04615.
- 1-tetradec-7-enoyl-sn-glycerol 3-phosphate + cis-tetradec-7-enoyl-[acyl-carrier protein] (n-C14:1) => acyl carrier protein + 1,2-ditetradec-7-enoyl-sn-glycerol 3-phosphate in the cytosol. 1-tetradec-7-enoyl-sn-glycerol 3-phosphate O-acyltransferase (n-C14:1) (EC 2.3.1.51), encoded by HMPREF1216_RS10465 or HMPREF1216_RS11355.
- CTP + H+ + 1,2-ditetradec-7-enoyl-sn-glycerol 3-phosphate => CDP-1,2-ditetradec-7-enoylglycerol + Diphosphate in the cytosol. CDP-diacylglycerol synthetase (n-C14:1) (EC 2.7.7.41), encoded by HMPREF1216_RS03570.
- CDP-1,2-ditetradec-7-enoylglycerol + Glycerol 3-phosphate => CMP + H+ + Phosphatidylglycerophosphate (ditetradec-7-enoyl, n-C14:1) in the cytosol. Phosphatidylglycerol synthase (n-C14:1) (EC 2.7.8.5), encoded by HMPREF1216_RS05950 or HMPREF1216_RS06655.
- 1-tetradec-7-enoyl-sn-glycerol 3-phosphate + H2O => Glycerol 3-phosphate + H+ + tetradecenoate (n-C14:1) in the cytosol. Lysophospholipase L1 (2-acylglycerophosphotidate, n-C14:1) (EC 3.1.1.5), encoded by HMPREF1216_RS10235.
- Glycerol 3-phosphate + Palmitoyl-ACP (n-C16:0ACP) => 1-hexadecanoyl-sn-glycerol 3-phosphate + acyl carrier protein in the cytosol. glycerol-3-phosphate acyltransferase (C16:0) (EC 2.3.1.15), encoded by HMPREF1216_RS04615 and (HMPREF1216_RS02150 or HMPREF1216_RS03475).
- 1-hexadecanoyl-sn-glycerol 3-phosphate + Palmitoyl-CoA (n-C16:0CoA) => CoA + 1,2-dihexadecanoyl-sn-glycerol 3-phosphate in the cytosol. palmitoyl-1-acylglycerol-3-phosphate O-acyltransferase (EC 2.3.1.51), encoded by HMPREF1216_RS10465 or HMPREF1216_RS11355.
- CTP + H+ + 1,2-dihexadecanoyl-sn-glycerol 3-phosphate => CDP-1,2-dihexadecanoylglycerol + Diphosphate in the cytosol. CDP-diacylglycerol synthetase (n-C16:0) (EC 2.7.7.41), encoded by HMPREF1216_RS03570.
- CDP-1,2-dihexadecanoylglycerol + Glycerol 3-phosphate => CMP + H+ + Phosphatidylglycerophosphate (dihexadecanoyl, n-C16:0) in the cytosol. Phosphatidylglycerol synthase (n-C16:0) (EC 2.7.8.5), encoded by HMPREF1216_RS05950 or HMPREF1216_RS06655.
- 1-hexadecanoyl-sn-glycerol 3-phosphate + Palmitoyl-ACP (n-C16:0ACP) => acyl carrier protein + 1,2-dihexadecanoyl-sn-glycerol 3-phosphate in the cytosol. 1-hexadecanoyl-sn-glycerol 3-phosphate O-acyltransferase (n-C16:0) (EC 2.3.1.51), encoded by HMPREF1216_RS10465 or HMPREF1216_RS11355.
- 1-hexadecanoyl-sn-glycerol 3-phosphate + H2O => Glycerol 3-phosphate + H+ + Hexadecanoate (n-C16:0) in the cytosol. Lysophospholipase L1 (2-acylglycerophosphotidate, n-C16:0) (EC 3.1.1.5), encoded by HMPREF1216_RS10235.
- Glycerol 3-phosphate + cis-hexadec-9-enoyl-[acyl-carrier protein] (n-C16:1) => 1-hexadec-9-enoyl-sn-glycerol 3-phosphate + acyl carrier protein in the cytosol. glycerol-3-phosphate acyltransferase (C16:1) (EC 2.3.1.15), encoded by (HMPREF1216_RS02150 or HMPREF1216_RS03475) and HMPREF1216_RS04615.
- 1-hexadec-9-enoyl-sn-glycerol 3-phosphate + cis-hexadec-9-enoyl-[acyl-carrier protein] (n-C16:1) => acyl carrier protein + 1,2-dihexadec-9-enoyl-sn-glycerol 3-phosphate in the cytosol. 1-hexadec-7-enoyl-sn-glycerol 3-phosphate O-acyltransferase (n-C16:1) (EC 2.3.1.51), encoded by HMPREF1216_RS11355 or HMPREF1216_RS10465.
- CTP + H+ + 1,2-dihexadec-9-enoyl-sn-glycerol 3-phosphate => CDP-1,2-dihexadec-9-enoylglycerol + Diphosphate in the cytosol. CDP-diacylglycerol synthetase (n-C16:1) (EC 2.7.7.41), encoded by HMPREF1216_RS03570.
- CDP-1,2-dihexadec-9-enoylglycerol + Glycerol 3-phosphate => CMP + H+ + Phosphatidylglycerophosphate (dihexadec-9-enoyl, n-C16:1) in the cytosol. Phosphatidylglycerol synthase (n-C16:1) (EC 2.7.8.5), encoded by HMPREF1216_RS06655 or HMPREF1216_RS05950.
- 1-hexadec-9-enoyl-sn-glycerol 3-phosphate + H2O => Glycerol 3-phosphate + H+ + Hexadecenoate (n-C16:1) in the cytosol. Lysophospholipase L1 (2-acylglycerophosphotidate, n-C16:1) (EC 3.1.1.5), encoded by HMPREF1216_RS10235.
- Glycerol 3-phosphate + Octadecanoyl-ACP (n-C18:0ACP) => 1-octadecanoyl-sn-glycerol 3-phosphate + acyl carrier protein in the cytosol. glycerol-3-phosphate acyltransferase (C18:0) (EC 2.3.1.15), encoded by HMPREF1216_RS04615 and (HMPREF1216_RS03475 or HMPREF1216_RS02150).
- 1-octadecanoyl-sn-glycerol 3-phosphate + Octadecanoyl-ACP (n-C18:0ACP) => acyl carrier protein + 1,2-dioctadecanoyl-sn-glycerol 3-phosphate in the cytosol. 1-octadecanoyl-sn-glycerol 3-phosphate O-acyltransferase (n-C18:0) (EC 2.3.1.51), encoded by HMPREF1216_RS10465 or HMPREF1216_RS11355.
- 1-octadecanoyl-sn-glycerol 3-phosphate + H2O => Glycerol 3-phosphate + H+ + octadecanoate (n-C18:0) in the cytosol. Lysophospholipase L1 (2-acylglycerophosphotidate, n-C18:0) (EC 3.1.1.5), encoded by HMPREF1216_RS10235.
- Glycerol 3-phosphate + cis-octadec-11-enoyl-[acyl-carrier protein] (n-C18:1) => 1-octadec-11-enoyl-sn-glycerol 3-phosphate + acyl carrier protein in the cytosol. glycerol-3-phosphate acyltransferase (C18:1) (EC 2.3.1.15), encoded by (HMPREF1216_RS03475 or HMPREF1216_RS02150) and HMPREF1216_RS04615.
- 1-octadec-11-enoyl-sn-glycerol 3-phosphate + cis-octadec-11-enoyl-[acyl-carrier protein] (n-C18:1) => acyl carrier protein + 1,2-dioctadec-11-enoyl-sn-glycerol 3-phosphate in the cytosol. 1-octadec-7-enoyl-sn-glycerol 3-phosphate O-acyltransferase (n-C18:1) (EC 2.3.1.51), encoded by HMPREF1216_RS11355 or HMPREF1216_RS10465.
- CTP + H+ + 1,2-dioctadec-11-enoyl-sn-glycerol 3-phosphate => CDP-1,2-dioctadec-11-enoylglycerol + Diphosphate in the cytosol. CDP-diacylglycerol synthetase (n-C18:1) (EC 2.7.7.41), encoded by HMPREF1216_RS03570.
- CDP-1,2-dioctadec-11-enoylglycerol + Glycerol 3-phosphate => CMP + H+ + Phosphatidylglycerophosphate (dioctadec-11-enoyl, n-C18:1) in the cytosol. Phosphatidylglycerol synthase (n-C18:1) (EC 2.7.8.5), encoded by HMPREF1216_RS06655 or HMPREF1216_RS05950.
- 1-octadec-11-enoyl-sn-glycerol 3-phosphate + H2O => Glycerol 3-phosphate + H+ + octadecenoate (n-C18:1) in the cytosol. Lysophospholipase L1 (2-acylglycerophosphotidate, n-C18:1) (EC 3.1.1.5), encoded by HMPREF1216_RS10235.
- fa4coa,Anteiso-C15:0 CoA Anteisopentadecanoyl-CoA + Glycerol 3-phosphate + H+ => 1-anteisopentadecanoyl-sn-glycerol 3-phosphate (12-methyl-tetradecanoyl, anteiso-C15) + CoA in the cytosol. anteisopentadecanoyl-glycerol-3-phosphate O-acyltransferase (EC 2.3.1.15), encoded by HMPREF1216_RS04615 and (HMPREF1216_RS03475 or HMPREF1216_RS02150).
- 1-anteisopentadecanoyl-sn-glycerol 3-phosphate (12-methyl-tetradecanoyl, anteiso-C15) + fa4coa,Anteiso-C15:0 CoA Anteisopentadecanoyl-CoA => CoA + H+ + 1,2-dianteisopentadecanoyl-sn-glycerol 3-phosphate (12-methyl-tetradecanoyl, anteiso-C15) in the cytosol. anteisopentadecanoyl-1-acylglycerol-3-phosphate O-acyltransferase (EC 2.3.1.51), encoded by HMPREF1216_RS11355 or HMPREF1216_RS10465.
- CTP + H+ + 1,2-dianteisopentadecanoyl-sn-glycerol 3-phosphate (12-methyl-tetradecanoyl, anteiso-C15) => CDP-1,2-dianteisopentadecanoylglycerol (12-methyl-tetradecanoyl, anteiso-C15) + Diphosphate in the cytosol. anteisopentadecanoyl-phosphatidate cytidylyltransferase (EC 2.7.7.41), encoded by HMPREF1216_RS03570.
- CDP-1,2-dianteisopentadecanoylglycerol (12-methyl-tetradecanoyl, anteiso-C15) + Glycerol 3-phosphate => CMP + H+ + Phosphatidylglycerophosphate (12-methyl-tetradecanoyl, anteiso-C15) in the cytosol. anteisopentadecanoyl-CDPdiacylglycerolsn-glycerol-3-phosphate 3-phosphatidyltransferase (EC 2.7.8.5), encoded by HMPREF1216_RS06655 or HMPREF1216_RS05950.
- fa12coa,Anteiso-C17:0 CoA Anteisoheptadecanoyl-CoA + Glycerol 3-phosphate => 1-anteisoheptadecanoyl-sn-glycerol 3-phosphate (14-methyl-hexadecanoyl, anteiso-C17) + CoA in the cytosol. anteisoheptadecanoyl-glycerol-3-phosphate O-acyltransferase (EC 2.3.1.15), encoded by (HMPREF1216_RS02150 or HMPREF1216_RS03475) and HMPREF1216_RS04615.
- 1-anteisoheptadecanoyl-sn-glycerol 3-phosphate (14-methyl-hexadecanoyl, anteiso-C17) + fa12coa,Anteiso-C17:0 CoA Anteisoheptadecanoyl-CoA => CoA + 1,2-dianteisoheptadecanoyl-sn-glycerol 3-phosphate (14-methyl-hexadecanoyl, anteiso-C17) in the cytosol. anteisoheptadecanoyl-1-acylglycerol-3-phosphate O-acyltransferase (EC 2.3.1.51), encoded by HMPREF1216_RS10465 or HMPREF1216_RS11355.
- CTP + H+ + 1,2-dianteisoheptadecanoyl-sn-glycerol 3-phosphate (14-methyl-hexadecanoyl, anteiso-C17) => CDP-1,2-dianteisoheptadecanoylglycerol (14-methyl-hexadecanoyl, anteiso-C17) + Diphosphate in the cytosol. anteisoheptadecanoyl-phosphatidate cytidylyltransferase (EC 2.7.7.41), encoded by HMPREF1216_RS03570.
- CDP-1,2-dianteisoheptadecanoylglycerol (14-methyl-hexadecanoyl, anteiso-C17) + Glycerol 3-phosphate => CMP + H+ + Phosphatidylglycerophosphate (14-methyl-hexadecanoyl, anteiso-C17) in the cytosol. anteisoheptadecanoyl-CDPdiacylglycerolsn-glycerol-3-phosphate 3-phosphatidyltransferase (EC 2.7.8.5), encoded by HMPREF1216_RS05950 or HMPREF1216_RS06655.
- H2O + Phosphatidylglycerophosphate (14-methyl-hexadecanoyl, anteiso-C17) => Phosphatidylglycerol (14-methyl-hexadecanoyl, anteiso-C17) + phosphate in the cytosol. anteisoheptadecanoyl-Phosphatidylglycerophosphate phosphohydrolase (EC 3.1.3.27), no gene assigned.
- CDP-1,2-dianteisoheptadecanoylglycerol (14-methyl-hexadecanoyl, anteiso-C17) + L-serine => CMP + H+ + Phosphatidylserine (14-methyl-hexadecanoyl, anteiso-C17) in the cytosol. anteisoheptadecanoyl-CDPdiacylglycerol-serine O-phosphatidyltransferase (EC 2.7.8.8), no gene assigned.
- H+ + Phosphatidylserine (14-methyl-hexadecanoyl, anteiso-C17) => CO2 + Phosphatidylethanolamine (14-methyl-hexadecanoyl, anteiso-C17) in the cytosol. anteisoheptadecanoyl-phosphatidylserine decarboxylase (EC 4.1.1.65), no gene assigned.
- Glycerol 3-phosphate + H+ + fa1coa,Iso-C14:0 CoA Isotetradecanoyl-CoA => 1-isotetradecanoyl-sn-glycerol 3-phosphate (12-methyl-tridecanoyl, iso-C14) + CoA in the cytosol. isotetradecanoyl-glycerol-3-phosphate O-acyltransferase (EC 2.3.1.15), encoded by (HMPREF1216_RS03475 or HMPREF1216_RS02150) and HMPREF1216_RS04615.